Sialic Acid Metabolism in Listeria monocytogenes
Subsystem of Listeria_monocytogenes_FSL_J1-194_SEED_model (yw595/SEED), a genome-scale metabolic model of Listeria monocytogenes. It holds 5 reactions and 5 genes.

1. Acetyl-CoA:D-glucosamine-1-phosphate N-acetyltransferase (rxn03638), EC 2.3.1.4
   Acetyl-CoA + D-Glucosamine1-phosphate => CoA + H+ + N-Acetyl-D-glucosamine1-phosphate  (cytosol)
   Genes: peg.3385

2. UTP:N-acetyl-alpha-D-glucosamine-1-phosphate uridylyltransferase (rxn00293), EC 2.7.7.23
   UTP + N-Acetyl-D-glucosamine1-phosphate <=> PPi + UDP-N-acetylglucosamine  (cytosol)
   Genes: peg.3385

3. UDP-N-acetyl-D-glucosamine 2-epimerase (rxn00297), EC 5.1.3.14
   UDP-N-acetylglucosamine <=> UDP-N-acetyl-D-mannosamine  (cytosol)
   Genes: (peg.2794) or (peg.2795)

4. N-Acetyl-D-glucosamine 6-phosphate 2-epimerase (rxn01506), EC 5.1.3.9
   N-Acetyl-D-glucosamine 6-phosphate <=> N-Acetylmannosamine 6-phosphate  (cytosol)
   Genes: peg.3130

5. D-Glucosamine 1-phosphate 1,6-phosphomutase (rxn01485), EC 5.4.2.2
   D-Glucosamine1-phosphate <=> D-Glucosamine phosphate  (cytosol)
   Genes: peg.2268

Genes: peg.3385, peg.3130, peg.2794, peg.2795, peg.2268